Vancomycin resistance - Lacticaseibacillus paracasei LOCK919
KEGG pathway lcl01502
Organism: Lacticaseibacillus paracasei LOCK919 (Prokaryotes > Bacteria > Bacilli > Lacticaseibacillus)
Genes are placed on KEGG's reference pathway by orthology. The organism may not use every step.
Class: Human Diseases > Drug resistance: antimicrobial

## Genes
- LOCK919_0149: D-alanine--D-alanine ligase [K01921; EC 6.3.2.4]
- LOCK919_2777: Alanine racemase [K01775; EC 5.1.1.1]
- LOCK919_0436: Alanine racemase [K01775; EC 5.1.1.1]
- LOCK919_2781: UDP-N-acetylmuramoylalanyl-D-glutamyl-2,6-diaminopimelate--D-alanyl-D-alanine ligase [K01929; EC 6.3.2.10]
- LOCK919_1450: Phospho-N-acetylmuramoyl-pentapeptide-transferase [K01000; EC 2.7.8.13]
- LOCK919_1452: UDP-N-acetylglucosamine [K02563; EC 2.4.1.227]
